Citrate cycle (TCA cycle) in Helicobacter pylori (strain F32)
Subsystem of Path2Models BMID000000142523, a genome-scale metabolic model of Helicobacter pylori (strain F32). It holds 18 reactions and 15 genes.
The model assigns no subsystems; reactions are grouped by the KEGG pathway of their KEGG reaction, so a group may be only a fragment of its pathway. Arrows are two-way because the pipeline did not curate directions.

1. oxalosuccinate carboxy-lyase (2-oxoglutarate-forming), EC 1.1.1.41, 1.1.1.42, 4.1.1.-
   H(+) + oxalatosuccinate(3-) <-> CO(2) + 2-oxoglutarate  (intracellular)
   Genes: HPF32_1288
   KEGG R00268

2. 2-oxoglutarate:ferredoxin oxidoreductase (decarboxylating), EC 1.2.7.3
   2 H(+) + CO(2) + 2 reduced ferredoxin + succinyl-CoA(5-) <-> CoA + 2 oxidized ferredoxin + 2-oxoglutarate  (intracellular)
   Genes: HPF32_0564 or HPF32_0565 or HPF32_0566 or HPF32_0567
   KEGG R01197

3. Isocitrate:NAD+ oxidoreductase (decarboxylating), EC 1.1.1.286, 1.1.1.41
   NAD(+) + isocitrate(3-) <-> NADH(2-) + CO(2) + 2-oxoglutarate  (intracellular)
   Genes: HPF32_1288
   KEGG R00709

4. R00621, EC 1.2.4.2
   2 H(+) + 2-oxoglutarate + Thiamine diphosphate <-> CO(2) + 3-Carboxy-1-hydroxypropyl-ThPP  (intracellular)
   Genes: HPF32_0564 or HPF32_0565 or HPF32_0566 or HPF32_0567
   KEGG R00621

5. R03316, EC 1.2.4.2
   [Dihydrolipoyllysine-residue succinyltransferase] S-succinyldihydrolipoyllysine + Thiamine diphosphate <-> 3-Carboxy-1-hydroxypropyl-ThPP + Enzyme N6-(lipoyl)lysine  (intracellular)
   Genes: HPF32_0564 or HPF32_0565 or HPF32_0566 or HPF32_0567
   KEGG R03316

6. enzyme N6-(dihydrolipoyl)lysine:NAD+ oxidoreductase, EC 1.8.1.4
   H(+) + NADH(2-) + Enzyme N6-(lipoyl)lysine <-> dihydrolipoylprotein + NAD(+)  (intracellular)
   Genes: HPF32_0564 or HPF32_0565 or HPF32_0566 or HPF32_0567 or HPF32_1045 or HPF32_1046 or HPF32_1047 or HPF32_1048
   KEGG R07618

7. succinyl-CoA:enzyme N6-(dihydrolipoyl)lysine S-succinyltransferase, EC 2.3.1.61
   dihydrolipoylprotein + succinyl-CoA(5-) <-> CoA + [Dihydrolipoyllysine-residue succinyltransferase] S-succinyldihydrolipoyllysine  (intracellular)
   Genes: HPF32_0564 or HPF32_0565 or HPF32_0566 or HPF32_0567
   KEGG R02570

8. acetyl-CoA:enzyme N6-(dihydrolipoyl)lysine S-acetyltransferase, EC 2.3.1.12
   dihydrolipoylprotein + acetyl-CoA(4-) <-> CoA + [Dihydrolipoyllysine-residue acetyltransferase] S-acetyldihydrolipoyllysine  (intracellular)
   Genes: HPF32_1045 or HPF32_1046 or HPF32_1047 or HPF32_1048
   KEGG R02569

9. R03270, EC 1.2.4.1
   H(+) + [Dihydrolipoyllysine-residue acetyltransferase] S-acetyldihydrolipoyllysine + Thiamine diphosphate <-> 2-Hydroxyethyl-ThPP + Enzyme N6-(lipoyl)lysine  (intracellular)
   Genes: HPF32_1045 or HPF32_1046 or HPF32_1047 or HPF32_1048
   KEGG R03270

10. pyruvate:thiamin diphosphate acetaldehydetransferase (decarboxylating), EC 1.2.4.1, 2.2.1.6, 4.1.1.1
   H(+) + H(+) + pyruvate + Thiamine diphosphate <-> CO(2) + 2-Hydroxyethyl-ThPP  (intracellular)
   Genes: HPF32_1045 or HPF32_1046 or HPF32_1047 or HPF32_1048
   KEGG R00014

11. pyruvate:ferredoxin 2-oxidoreductase (CoA-acetylating), EC 1.2.7.-, 1.2.7.1
   H(+) + CO(2) + reduced ferredoxin + acetyl-CoA(4-) <-> CoA + oxidized ferredoxin + pyruvate  (intracellular)
   Genes: HPF32_1045 or HPF32_1046 or HPF32_1047 or HPF32_1048
   KEGG R01196

12. Isocitrate:NADP+ oxidoreductase, EC 1.1.1.42
   H(+) + oxalatosuccinate(3-) + NADPH <-> NADP(+) + isocitrate(3-)  (intracellular)
   Genes: HPF32_1288
   KEGG R01899

13. isocitrate hydro-lyase (cis-aconitate-forming), EC 4.2.1.3
   H2O + cis-aconitate(3-) <-> isocitrate(3-)  (intracellular)
   Genes: HPF32_0748
   KEGG R01900

14. citrate hydro-lyase (cis-aconitate-forming), EC 4.2.1.3, 4.2.1.4
   H2O + cis-aconitate(3-) <-> citrate  (intracellular)
   Genes: HPF32_0748
   KEGG R01325

15. acetyl-CoA:oxaloacetate C-acetyltransferase (thioester-hydrolysing), EC 2.3.3.1, 2.3.3.3, 4.1.3.7
   H2O + acetyl-CoA(4-) + oxaloacetate <-> H(+) + CoA + citrate  (intracellular)
   Genes: HPF32_1289
   KEGG R00351

16. acetyl-CoA:oxaloacetate C-acetyltransferase [(pro-S)-carboxymethyl-forming, ADP-phosphorylating], EC 2.3.3.8, 4.1.3.6
   CoA + citrate + ATP <-> acetyl-CoA(4-) + oxaloacetate + ADP + phosphate  (intracellular)
   Genes: HPF32_1289
   KEGG R00352

17. Succinate:ubiquinone oxidoreductase, EC 1.3.5.1
   succinate(2-) + Ubiquinone <-> Ubiquinol + fumarate(2-)  (intracellular)
   Genes: HPF32_0199 or HPF32_0200 or HPF32_0201
   KEGG R02164

18. (S)-malate hydro-lyase (fumarate-forming), EC 4.2.1.2
   H2O + fumarate(2-) <-> (S)-malate  (intracellular)
   Genes: HPF32_1251
   KEGG R01082

Genes: HPF32_1045, HPF32_1046, HPF32_1047, HPF32_1048, HPF32_0564, HPF32_0565, HPF32_0566, HPF32_0567, HPF32_1288, HPF32_1251, HPF32_0748, HPF32_1289, HPF32_0199, HPF32_0200, HPF32_0201